Benzoate degradation in an organism or community that the file does not name
Subsystem of TBE6-bin-10_model_KBase_model (celawson87/reverseEcology), a genome-scale metabolic model of an organism or community that the file does not name. It holds 3 reactions and 6 genes.
The model file names no subsystems; reactions are grouped by the subsystem or pathway that their identifiers have in BiGG, VMH, KEGG or MetaCyc, so a group may be only a fragment of its pathway.

- NADP + (S)-3-Hydroxybutyryl-CoA <=> NADPH + H+ + Acetoacetyl-CoA in the cytosol_0. (S)-3-Hydroxybutanoyl-CoA:NADP+ oxidoreductase (EC 1.1.1.157), encoded by ((TBE6-bin-10.genome.CDS.4778 or TBE6-bin-10.genome.CDS.4786 or TBE6-bin-10.genome.CDS.4804 or TBE6-bin-10.genome.CDS.2806)) or ((TBE6-bin-10.genome.CDS.4804 or TBE6-bin-10.genome.CDS.2806 or TBE6-bin-10.genome.CDS.4786 or TBE6-bin-10.genome.CDS.4778)).
- H+ + 4-Carboxymuconolactone => CO2 + 3-oxoadipate-enol-lactone in the cytosol_0. 4-Carboxymuconolactone carboxy-lyase (EC 4.1.1.44), encoded by TBE6-bin-10.genome.CDS.4585.
- H2O + 3-oxoadipate-enol-lactone => H+ + 3-Oxoadipate in the cytosol_0. 4-Carboxymethylbut-3-en-4-olide enol-lactonohydrolase (EC 3.1.1.24), encoded by TBE6-bin-10.genome.CDS.5208.

Genes: TBE6-bin-10.genome.CDS.4778, TBE6-bin-10.genome.CDS.4786, TBE6-bin-10.genome.CDS.4804, TBE6-bin-10.genome.CDS.2806, TBE6-bin-10.genome.CDS.4585, TBE6-bin-10.genome.CDS.5208